Pentose phosphate pathway in Klebsiella pneumoniae VAKPC309
Subsystem of AGORA2 Klebsiella pneumoniae VAKPC309, a genome-scale metabolic model of Klebsiella pneumoniae VAKPC309, version 2.01. It holds 31 reactions and 61 genes.
Reactions are grouped by the subsystem they have in other AGORA2 strains.

reaction | equation | compartment | EC | gene rule | PMID
Deoxyribokinase | ATP + 2-deoxy-D-ribose → 2-deoxy-D-ribose 5-phosphate(2-) + ADP + H+ | cytoplasm | 2.7.1.15 | HK50_RS24130 or WP_002886941.1 or WP_004153884.1 or HK50_RS14275 or WP_002882537.1 or HK50_RS13205 or HK50_RS20290 | -
2-Deoxy-D-ribose-5-phosphate acetaldehyde-lyase | 2-deoxy-D-ribose 5-phosphate(2-) ⇌ Acetaldehyde + Glyceraldehyde 3-phosphate | cytoplasm | 4.1.2.4 | HK50_RS14395 or HK50_RS19785 | -
Transaldolase | Glyceraldehyde 3-phosphate + Sedoheptulose 7-phosphate ⇌ D-Erythrose 4-phosphate + D-Fructose 6-phosphate | cytoplasm | 2.2.1.2 | 1284832.3.1393_41.peg or 1284832.3.2866_41.peg or 1284832.3.3045_41.peg | -
Sedoheptulose 1,7-bisphosphate D-glyceraldehyde-3-phosphate-lyase | Sedoheptulose 1,7-bisphosphate ⇌ Dihydroxyacetone phosphate + D-Erythrose 4-phosphate | cytoplasm | 4.1.2.13 | HK50_RS09025 or HK50_RS24135 or HK50_RS00585 | -
Transketolase | D-Erythrose 4-phosphate + D-xylulose 5-phosphate(2-) ⇌ D-Fructose 6-phosphate + Glyceraldehyde 3-phosphate | cytoplasm | 2.2.1.1 | 1284832.3.2700_43.peg or 1284832.3.2701_44.peg or 1284832.3.2867_42.peg or 1284832.3.3517_42.peg or 1284832.3.4539_43.peg or 1284832.3.4540_44.peg | -
D-xylulose-5-phosphate:thiamin diphosphate glycolaldehydetransferase | H+ + Thiamine diphosphate + D-xylulose 5-phosphate(2-) ⇌ alpha,beta-Dihydroxyethyl-ThDP + Glyceraldehyde 3-phosphate | cytoplasm | - | WP_002891360.1 | -
Transketolase | alpha-D-Ribose 5-phosphate + D-xylulose 5-phosphate(2-) ⇌ Glyceraldehyde 3-phosphate + Sedoheptulose 7-phosphate | cytoplasm | 2.2.1.1 | 1284832.3.2700_43.peg or 1284832.3.2701_44.peg or 1284832.3.2867_42.peg or 1284832.3.3517_42.peg or 1284832.3.4539_43.peg or 1284832.3.4540_44.peg | -
ATPSedoheptulose 7-phosphate 1-phosphotransferase | ATP + Sedoheptulose 7-phosphate → ADP + H+ + Sedoheptulose 1,7-bisphosphate | cytoplasm | 2.7.1.11 | HK50_RS11440 or HK50_RS26120 | -
2-Deoxy-D-Ribose 1-Phosphate 1, 5-Phosphomutase Ec:5.4.2.7 | 2-Deoxy-D-ribose 1-phosphate ⇌ 2-deoxy-D-ribose 5-phosphate(2-) | cytoplasm | 5.4.2.7 | WP_004151380.1 or HK50_RS19775 or HK50_RS16150 | -
glucose 6-phosphate dehydrogenase | D-Glucose 6-phosphate + NADP+ → 6-phospho-D-glucono-1,5-lactone + H+ + NADPH | cytoplasm | - | HK50_RS02775 or WP_002911427.1 | -
6-Phosphogluconolactonase | 6-phospho-D-glucono-1,5-lactone + H2O → 6-Phospho-D-gluconate + H+ | cytoplasm | 3.1.1.31 | 1284832.3.3669_32.peg | -
6-phosphogluconate dehydratase | 6-Phospho-D-gluconate → 2-Dehydro-3-deoxy-D-gluconate 6-phosphate + H2O | cytoplasm | 4.2.1.12 | 1284832.3.4787_2.peg | -
2-dehydro-3-deoxy-phosphogluconate aldolase | 2-Dehydro-3-deoxy-D-gluconate 6-phosphate → Glyceraldehyde 3-phosphate + Pyruvate | cytoplasm | 4.1.2.14 | - | -
Phosphogluconate Dehydrogenase | 6-Phospho-D-gluconate + NADP+ → CO2 + NADPH + D-ribulose 5-phosphate(2-) | cytoplasm | 1.1.1.351, 1.1.1.44 | 1284832.3.1863_18.peg | -
Ribulose 5-Phosphate 3-Epimerase | D-ribulose 5-phosphate(2-) ⇌ D-xylulose 5-phosphate(2-) | cytoplasm | 5.1.3.1 | HK50_RS14405 or HK50_RS11040 or WP_002920259.1 or HK50_RS22125 | -
Ribose-5-Phosphate Isomerase | alpha-D-Ribose 5-phosphate ⇌ D-ribulose 5-phosphate(2-) | cytoplasm | 5.3.1.6 | 1284832.3.3525_39.peg | -
Glucose dehydrogenase (ubiquinone-8 as acceptor), periplasmatic | D-glucose [periplasm] + H2O [periplasm] + Ubiquinone-8 [cytoplasm] → D-gluconate [periplasm] + H+ [periplasm] + Ubiquinol-8 [cytoplasm] | several | - | - | -
beta-D-Glucose:quinone 1-oxoreductase (menaquinone) | beta D-glucose + Menaquinone 8 ⇌ Gluconolactone + Menaquinol 8 | cytoplasm | - | 1284832.3.1794_17.peg | -
D-Glucono-1,5-lactone lactonohydrolase | Gluconolactone + H2O ⇌ D-gluconate + H+ | cytoplasm | 3.1.1.17 | WP_002914112.1 | -
gluconate 2-dehydrogenase (acceptor) | FAD + D-gluconate → 2-Dehydro-D-gluconate + FADH2 | cytoplasm | 1.1.99.3 | HK50_RS23170 or HK50_RS23175 or HK50_RS23165 | -
D-gluconate:NAPD oxidoreductase | D-gluconate + NADP+ ⇌ 2-Dehydro-D-gluconate + H+ + NADPH | cytoplasm | 1.1.1.215 | WP_002908285.1 or WP_002908287.1 | -
Gluconate dehydratase | D-gluconate → 2-Dehydro-3-deoxy-D-gluconate + H2O | cytoplasm | 4.2.1.39 | WP_002917960.1 | -
gluconokinase | ATP + D-gluconate → 6-Phospho-D-gluconate + ADP + H+ | cytoplasm | 2.7.1.12 | HK50_RS22345 or WP_002920775.1 or HK50_RS22345 or WP_002920775.1 | -
beta-D-Glucose:quinone 1-oxoreductase (ubiquinone), irreversible | beta D-glucose + Ubiquinone-8 → Gluconolactone + Ubiquinol-8 | cytoplasm | - | 1284832.3.1794_17.peg | -
ATP:Sedoheptulose 1-Phosphotransferase | Sedoheptulose + ATP ⇌ Sedoheptulose 1-phosphate + ADP + H+ | cytoplasm | 2.7.1.3 | HK50_RS00095 | -
Phosphopentomutase | alpha-D-Ribose 1-phosphate ⇌ alpha-D-Ribose 5-phosphate | cytoplasm | 5.4.2.-, 5.4.2.2, 5.4.2.7 | WP_004151380.1 or HK50_RS19775 or HK50_RS16150 | -
Phosphoribosylpyrophosphate Synthetase | ATP + alpha-D-Ribose 5-phosphate ⇌ AMP + H+ + 5-Phospho-alpha-D-ribose 1-diphosphate | cytoplasm | 2.7.6.1 | HK50_RS20835 or WP_002910407.1 or WP_002915217.1 | -
Ribokinase | ATP + D-ribose → ADP + H+ + alpha-D-Ribose 5-phosphate | cytoplasm | 2.7.1.15 | HK50_RS24130 or WP_004153884.1 or WP_002886941.1 or HK50_RS14275 or WP_002882537.1 or HK50_RS13205 or HK50_RS20290 | -
D-Ribulokinase | ATP + D-ribulose → ADP + H+ + D-ribulose 5-phosphate(2-) | cytoplasm | 2.7.1.47 | HK50_RS25640 or WP_002912697.1 or WP_002888368.1 or HK50_RS00595 or WP_004151131.1 or HK50_RS00575 | -
L-ribulokinase (L-ribulose) | ATP + L-Ribulose → ADP + H+ + L-Ribulose 5-phosphate | cytoplasm | 2.7.1.16 | WP_002912697.1 or HK50_RS25640 or WP_002888368.1 | -
Xylulokinase | ATP + D-xylulose → ADP + H+ + D-xylulose 5-phosphate(2-) | cytoplasm | 2.7.1.17 | HK50_RS01430 or HK50_RS22540 or HK50_RS14390 or HK50_RS00620 | -

Genes: HK50_RS23170, HK50_RS23175, HK50_RS23165, HK50_RS24130, WP_002886941.1, WP_004153884.1, HK50_RS14275, WP_002882537.1, HK50_RS13205, HK50_RS20290, HK50_RS14395, HK50_RS19785, 1284832.3.4787_2.peg, HK50_RS09025, HK50_RS24135, HK50_RS00585, WP_002914112.1, HK50_RS02775, WP_002911427.1, WP_002917960.1, WP_002908285.1, WP_002908287.1, 1284832.3.1863_18.peg, HK50_RS22345, WP_002920775.1, 1284832.3.1794_17.peg, HK50_RS00095, HK50_RS11440, HK50_RS26120, 1284832.3.3669_32.peg, WP_004151380.1, HK50_RS19775, HK50_RS16150, HK50_RS20835, WP_002910407.1, WP_002915217.1, HK50_RS25640, WP_002912697.1, WP_002888368.1, HK50_RS00595, WP_004151131.1, HK50_RS00575, HK50_RS14405, HK50_RS11040, WP_002920259.1, HK50_RS22125, 1284832.3.3525_39.peg, 1284832.3.1393_41.peg, 1284832.3.2866_41.peg, 1284832.3.3045_41.peg, WP_002891360.1, 1284832.3.2700_43.peg, 1284832.3.2701_44.peg, 1284832.3.2867_42.peg, 1284832.3.3517_42.peg, 1284832.3.4539_43.peg, 1284832.3.4540_44.peg, HK50_RS01430, HK50_RS22540, HK50_RS14390, HK50_RS00620